uncultured (asaldivar93/cobra): Transport
Organism: an organism or community that the file does not name
122 reactions and 275 genes.
The model file names no subsystems; reactions are grouped by the subsystem or pathway that their identifiers have in BiGG, VMH, KEGG or MetaCyc, so a group may be only a fragment of its pathway.

- C6 [cytosol] <-> CPD-17927 [periplasm] + Di trans poly cis Undecaprenyl diphosphate [periplasm]. _RXN_16650_uned, encoded by EG10748 or EG10605 or G7322 or G7668.
- Ubiquinone [intramembrane] + 2 Hydroxidodioxidosulfidosulfate(1-) [cytosol] -> Tetrathionate [cytosol] + Ubiquinol [intramembrane]. _1852_RXN_uned, encoded by G-9553 or G-9552.
- (S)-Dihydroorotate [cytosol] + Ubiquinone [intramembrane] <-> Ubiquinol [intramembrane] + Orotate [cytosol]. _DIHYDROOROTATE_DEHYDROGENASE_RXN_uned, encoded by EG10807 or AT5G23300.
- L-Lactate [cytosol] + Ubiquinone [intramembrane] -> Ubiquinol [intramembrane] + Pyruvate [cytosol]. _L_LACTDEHYDROGFMN_RXN_uned, encoded by EG11963.
- PYRUVATE [extracellular] <-> Pyruvate [cytosol]. _EX_PYRUVATE_uned, no gene assigned.
- D-Lactate [cytosol] + Ubiquinone [intramembrane] -> Ubiquinol [intramembrane] + Pyruvate [cytosol]. _RXN_20917_uned, no gene assigned.
- D-Glucose [cytosol] + Ubiquinone [intramembrane] <-> Ubiquinol [intramembrane] + D Glucono 1 5 lactone [cytosol]. _RXN0_6373_uned, encoded by EG10369.
- Ubiquinone [intramembrane] + ETF-Reduced [cytosol] <-> Ubiquinol [intramembrane] + ETF-Oxidized [cytosol] + PROTON cy [cytosol]. _RXN66_550_uned, encoded by HS10326.
- NADH [cytosol] + PROTON cy [cytosol] + a ( 2-trans-11-cis)-octadeca-2,11-dienoyl-[acyl-carrier protein] [cytosol] <-> Cis-octadec-11-enoyl-[acyl-carrier protein] (n-C18:1) [periplasm] + NAD+ [cytosol]. _RXN_9558_uned, encoded by EG11528.
- Nicotinate [cytosol] + 2 Cytochromes-C-Oxidized [periplasm] + H2O [cytosol] <-> 6-Hydroxynicotinate [cytosol] + 2 PROTON cy [cytosol] + 2 a reduced c-type cytochrome [periplasm]. _NICOTINATE_DEHYDROGENASE_RXN_uned, encoded by G1G01-4212 or G1G01-4213.
- 8 PROTON cy [cytosol] + O2 [cytosol] + 4 a reduced c-type cytochrome [periplasm] -> 4 PROTON pe [periplasm] + 2 H2O [cytosol] + 4 Cytochromes-C-Oxidized [periplasm]. _CYTOCHROME_C_OXIDASE_RXN_uned, encoded by G-80517 or G-80518 or G-80513 or G-80514 or G-80515 or G-80516 or AT4G37830 or AT2G47380 or AT3G15640 or AT1G80230 or ATMG00730 or ATMG00160 or ATMG01360 or Q0045 or Q0250 or Q0275 or YGL187C or YNL052W or YHR051W or YMR256C or YLR395C or YDL067C or YLR038C or YGL191W or BSU14920 or BSU14910 or BSU14900 or BSU14890 or HS00026 or HS00027 or HS00028 or HS05494 or HS11312 or HS06090 or HS03462 or HS05010 or HS09158 or HS03606 or HS05498 or HS05077 or HS11040 or HS08711 or G-12464 or G-12465 or G-12466.
- 2 Cytochromes-C-Oxidized [periplasm] + Methanol [periplasm] -> 2 a reduced c-type cytochrome [periplasm] + Formaldehyde [cytosol] + 2 PROTON cy [cytosol]. _RXN_2861_uned, encoded by G-2982 or G-2981 or G-2984 or G-2983 or G-2988 or G-2987.
- Methane [periplasm] + NADH [cytosol] + O2 [cytosol] + PROTON cy [cytosol] -> Methanol [cytosol] + NAD+ [cytosol] + H2O [cytosol]. _METHANE_MONOOXYGENASE_RXN_uned, encoded by G-2923 or G-2922 or G-2921 or G-2924 or G-2925 or G-2926 or G-2932 or G-2931 or G-2930 or G-2929 or G-2928 or G-2927. Closed in the default model.
- 3'-phosphoadenosine 5'-{3-[(3R)-4-({3-[(2-{[(2E)-4-carboxybut-2-enoyl]sulfanyl}ethyl)amino]-3-oxopropyl}amino)-3-hydroxy-2,2-dimethyl-4-oxobutyl] dihydrogen diphosphate} [cytosol] + PROTON cy [cytosol] + Sodium [cytosol] -> CO2 [cytosol] + Crotonoyl-CoA [cytosol] + Sodium [periplasm]. _RXN_19739_uned, encoded by G-637 or G-636 or G-635 or G-634.
- Ubiquinone [intramembrane] + NADH [cytosol] + 5 PROTON cy [cytosol] <-> NAD+ [cytosol] + Ubiquinol [intramembrane] + 4 PROTON pe [periplasm]. _NADH_DEHYDROG_A_RXN_uned, encoded by AT4G20150 or AT2G31490 or AT2G27730 or AT2G42310 or AT3G57785 or AT5G63510 or AT3G48680 or AT1G47260 or AT5G66510 or AT3G47930 or ATMG00516 or ATMG01120 or ATMG00665 or ATMG00513 or ATMG00060 or ATMG00510 or AT1G49140 or ATMG00070 or AT5G52840 or AT3G08610 or AT2G47690 or AT4G16450 or AT2G02050 or AT3G12260 or AT3G03100 or AT2G33220 or AT5G67590 or AT5G11770 or AT1G79010 or AT4G02580 or AT2G20360 or AT5G08530 or AT5G37510 or SYNPCC7942_1743 or SYNPCC7942_1344 or SYNPCC7942_1182 or SYNPCC7942_1181 or SYNPCC7942_1982 or SYNPCC7942_2234 or SYNPCC7942_0413 or SYNPCC7942_1345 or SYNPCC7942_1346 or SYNPCC7942_1180 or SYNPCC7942_1415 or SYNPCC7942_1343 or SYNPCC7942_1976 or SYNPCC7942_1977 or SYNPCC7942_2092 or SYNPCC7942_2091 or SYNPCC7942_2093 or SYNPCC7942_2094 or HS08459 or HS11253 or HS09641 or HS03332 or HS03864 or HS07258 or HS09799 or HS09048 or G66-32694 or HS08339 or HS00422 or HS00036 or HS00035 or HS00034 or HS00033 or HS00032 or HS00031 or HS00030 or HS00112 or HS05364 or HS03370 or HS16402 or HS05385 or HS06589 or HS04297 or HS09632 or HS00037 or HS05206 or G66-33023 or HS10204 or HS05539 or HS04875 or HS14193 or HS06786 or HS07466 or HS09335 or HS01908 or HS09208 or HS06175 or HS00843 or HS04271 or HS01679 or HS09306 or HS03223 or HS07729 or EG12083 or EG12084 or EG12086 or EG11774 or EG12087 or EG12089 or EG12093 or EG11773 or EG12092 or EG12091 or EG12090 or EG12088 or EG12082.
- ADP [cytosol] + Phosphate [cytosol] + 4 PROTON pe [periplasm] -> ATP [cytosol] + H2O [cytosol] + 3 PROTON cy [cytosol]. _ATP_cy_syn_uned, no gene assigned.
- PROTON pe [periplasm] + N-(N-acetyl-4-O-(2-(acetylamino)-2-deoxy-beta-D-glucopyranosyl)-1,6-anhydro-beta-muramoyl)-L-alanyl-D-gamma-glutamyl-(6R)-6-carboxy-L-lysyl-D-alanine [periplasm] <-> PROTON cy [cytosol] + N-(N-acetyl-4-O-(2-(acetylamino)-2-deoxy-beta-D-glucopyranosyl)-1,6-anhydro-beta-muramoyl)-L-alanyl-D-gamma-glutamyl-(6R)-6-carboxy-L-lysyl-D-alanine [cytosol]. _TRANS_RXN0_226_uned, encoded by EG12183.
- PROTON pe [periplasm] + Phosphate [extracellular] -> PROTON cy [cytosol] + Phosphate [cytosol]. _EX_Pi_uned, no gene assigned.
- Fe2+ [extracellular] + PROTON pe [periplasm] -> Fe2+ [cytosol] + PROTON cy [cytosol]. _EX_FE_2_uned, no gene assigned.
- Sodium [extracellular] + PROTON pe [periplasm] -> Sodium [cytosol] + PROTON cy [cytosol]. _EX_NA__uned, no gene assigned.
- Magnesium [extracellular] + PROTON pe [periplasm] -> Magnesium [cytosol] + PROTON cy [cytosol]. _EX_MG_2_uned, no gene assigned.
- Co2+ [extracellular] + PROTON pe [periplasm] -> Co2+ [cytosol] + PROTON cy [cytosol]. _EX_CO_2_uned, no gene assigned.
- Chloride [extracellular] + PROTON pe [periplasm] -> Chloride [cytosol] + PROTON cy [cytosol]. _EX_CL__uned, no gene assigned.
- 2 Cytochromes-C-Oxidized [periplasm] + Sulfite [cytosol] + H2O [cytosol] -> 2 a reduced c-type cytochrome [periplasm] + 2 PROTON cy [cytosol] + Sulfate [cytosol]. _SULFITE_DEHYDROGENASE_RXN_uned, encoded by G-9518 or G-9517.
- Hydroxylamine [cytosol] + H2O [cytosol] + 4 Cytochromes-C-Oxidized [periplasm] -> 4 a reduced c-type cytochrome [periplasm] + 5 PROTON cy [cytosol] + Nitrite [cytosol]. _HAONITRO_RXN_uned, encoded by G-17991 or G-3842 or G-3841 or G-15259 or G-15258 or G-2864.
- Nitrate [periplasm] + Nitrite [cytosol] <-> Nitrate [cytosol] + Nitrite [periplasm]. _TRANS_RXN0_239_uned, encoded by EG10642 or EG12153.
- Nitrate [cytosol] + Ubiquinol [intramembrane] -> Ubiquinone [intramembrane] + Nitrite [cytosol] + H2O [cytosol]. _RXN_11236_uned, encoded by G-252 or G-251 or G-10240. Closed in the default model.
- 2 Cytochromes-C-Oxidized [periplasm] + Ubiquinol [intramembrane] -> Ubiquinone [intramembrane] + 2 a reduced c-type cytochrome [periplasm] + 4 PROTON pe [periplasm]. _11022_RXN_uned, encoded by GQT-5779 or GQT-5777 or GQT-5778 or GQT-5776 or AT3G02090 or AT1G51980 or AT5G13430 or AT3G27240 or ATMG00220 or G-15262 or G3O-31243 or HS00029 or HS11349 or HS09867 or HS00277 or HS06753 or HS10708 or HS08128 or HS09077 or HS15855 or HS05111.
- Methane [extracellular] <-> Methane [periplasm]. _EX_CH4_uned, no gene assigned.
- Methane [periplasm] + Ubiquinol [intramembrane] + O2 [cytosol] -> Ubiquinone [intramembrane] + Methanol [periplasm] + H2O [periplasm]. _RXN_12219_uned, encoded by G-2941 or G-2943 or G-2945. Closed in the default model.
- Methanol [periplasm] -> Methanol [cytosol]. _EX_METOH_1_uned, no gene assigned. Closed in the default model.
- Methanol [extracellular] -> Methanol [periplasm]. _EX_METOH_uned, no gene assigned. Closed in the default model.
- O2 [extracellular] <-> O2 [cytosol]. _EX_O2_uned, no gene assigned.
- Nitrate [extracellular] <-> Nitrate [periplasm]. _EX_NO3_1_uned, no gene assigned.
- Nitrate [periplasm] + ATP [cytosol] + H2O [cytosol] -> Nitrate [cytosol] + ADP [cytosol] + Phosphate [cytosol] + PROTON cy [cytosol]. _EX_NO3_uned, no gene assigned.
- Sulfate [extracellular] + ATP [cytosol] + H2O [cytosol] -> Sulfate [cytosol] + ADP [cytosol] + Phosphate [cytosol] + PROTON cy [cytosol]. _EX_SO4_uned, no gene assigned.
- D-Alanine [periplasm] <-> D-Alanine [cytosol]. _DALA_uned, no gene assigned.
- cyclodextrin [extracellular] <-> cyclodextrin [cytosol]. _starch_uned, no gene assigned.
- Hpr-pi-phospho-L-histidines [cytosol] + Galactitol [periplasm] -> Galactitol 1-phosphate [cytosol] + Hpr-Histidine [cytosol]. _TRANS_RXN_161_uned, encoded by EG12414 or EG12415 or EG12416.
- Teichoic-P-Gro-Glc [cytosol] + ATP [cytosol] + H2O [cytosol] -> Teichoic-P-Gro-Glc [periplasm] + ADP [cytosol] + Phosphate [cytosol] + PROTON cy [cytosol]. _RXN_18028_uned, encoded by BSU35710 or BSU35700.
- 1-Phosphatidyl-2-O-D-Ala-Glycerol [periplasm] + Teichoic-P-Gro-Glc [periplasm] <-> 4-O-[{2-D-alanyl-(2R)-glycerophospho}n-((2R)-glycerylphospho)]-N-acetyl-beta-D-mannosaminyl-(1->4)-N-acetyl-alpha-D-glucosaminyl-diphospho-ditrans,octacis-undecaprenol [periplasm] + 1,2-diacyl-sn-glycero-3-phospho-(1'-sn-glycerol) [cytosol]. _6_3_2_16_RXN_uned, encoded by BSU38510.
- C6 [cytosol] + 4-O-[{2-D-alanyl-(2R)-glycerophospho}n-((2R)-glycerylphospho)]-N-acetyl-beta-D-mannosaminyl-(1->4)-N-acetyl-alpha-D-glucosaminyl-diphospho-ditrans,octacis-undecaprenol [periplasm] + H2O [periplasm] -> (2Z,6Z,10Z,14Z,18Z,22Z,26Z,30Z,34E,38E)-3,7,11,15,19,23,27,31,35,39,43-undecamethyltetratetraconta-2,6,10,14,18,22,26,30,34,38,42-undecaen-1-yl phosphate [cytosol] + Gro-P-Teichoic-peptidoglycan [periplasm] + 2 PROTON pe [periplasm] + Di trans poly cis Undecaprenyl diphosphate [periplasm]. _TEICHOICSYN8_RXN_uned, encoded by BSU35840 or BSU35650 or BSU35520.
- D-Ala-DltC [cytosol] + 1,2-diacyl-sn-glycero-3-phospho-(1'-sn-glycerol) [cytosol] -> 1-Phosphatidyl-2-O-D-Ala-Glycerol [periplasm] + D-alanine-carrier-protein [cytosol]. _RXN_18013_uned, encoded by G-44675 or BSU38530 or G-44692 or G-44722.
- ATP [cytosol] + CPD1G-1354 [cytosol] + H2O [cytosol] -> ADP [cytosol] + CPD1G-1354 [periplasm] + Phosphate [cytosol] + PROTON cy [cytosol]. _RXN1G_474_uned, encoded by G185E-5445.
- ATP [cytosol] + CPD1G-1353 [cytosol] + H2O [cytosol] -> ADP [cytosol] + CPD1G-1353 [periplasm] + Phosphate [cytosol] + PROTON cy [cytosol]. _RXN1G_473_uned, encoded by G185E-5445.
- ATP [cytosol] + CPD1G-1346 [cytosol] + H2O [cytosol] -> ADP [cytosol] + CPD1G-1346 [periplasm] + Phosphate [cytosol] + PROTON cy [cytosol]. _RXN1G_472_uned, encoded by G185E-5445.
- ATP [cytosol] + CPD1G-1345 [cytosol] + H2O [cytosol] -> ADP [cytosol] + CPD1G-1345 [periplasm] + Phosphate [cytosol] + PROTON cy [cytosol]. _RXN1G_470_uned, encoded by G185E-5445.
- ATP [cytosol] + CPD1G-1344 [cytosol] + H2O [cytosol] -> ADP [cytosol] + CPD1G-1344 [periplasm] + Phosphate [cytosol] + PROTON cy [cytosol]. _RXN1G_137_uned, encoded by G185E-5445.
- L-ALPHA-ALANINE [extracellular] <-> L-Alanine [cytosol]. _EX_L_ALPHA_ALANINE_uned, no gene assigned.
- ARG [extracellular] <-> L-Arginine [cytosol]. _EX_ARG_uned, no gene assigned.
- ASN [extracellular] <-> L-Asparagine [cytosol]. _EX_ASN_uned, no gene assigned.
- L-ASPARTATE [extracellular] <-> 1-deoxy-1-(N6-lysino)-D-fructose [cytosol]. _EX_L_ASPARTATE_uned, no gene assigned.
- CYS [extracellular] <-> L-Cysteine [cytosol]. _EX_CYS_uned, no gene assigned.
- GLT [extracellular] <-> L-Glutamate [cytosol]. _EX_GLT_uned, no gene assigned.
- GLN [extracellular] <-> L-Glutamine [cytosol]. _EX_GLN_uned, no gene assigned.
- HIS [extracellular] <-> L-Histidine [cytosol]. _EX_HIS_uned, no gene assigned.
- GLY [extracellular] <-> Glycine [cytosol]. _EX_GLY_uned, no gene assigned.
- Glycine [cytosol] <-> Glycine [periplasm]. _GLY_uned, no gene assigned.
- ILE [extracellular] <-> L-Isoleucine [cytosol]. _EX_ILE_uned, no gene assigned.
- LEU [extracellular] <-> L-Leucine [cytosol]. _EX_LEU_uned, no gene assigned.
- LYS [extracellular] <-> L-Lysine [cytosol]. _EX_LYS_uned, no gene assigned.
- PHE [extracellular] <-> L-Phenylalanine [cytosol]. _EX_PHE_uned, no gene assigned.
- PRO [extracellular] <-> L-Proline [cytosol]. _EX_PRO_uned, no gene assigned.
- SER [extracellular] <-> L-Serine [cytosol]. _EX_SER_uned, no gene assigned.
- THR [extracellular] <-> L-Threonine [cytosol]. _EX_THR_uned, no gene assigned.
- TRP [extracellular] <-> L-Tryptophan [cytosol]. _EX_TRP_uned, no gene assigned.
- TYR [extracellular] <-> L-Tyrosine [cytosol]. _EX_TYR_uned, no gene assigned.
- VAL [extracellular] <-> L-Valine [cytosol]. _EX_VAL_uned, no gene assigned.
- RIBOSE-5P [extracellular] <-> D-Ribose 5-phosphate [cytosol]. _EX_RIBOSE_5P_uned, no gene assigned.
- FRUCTOSE-16-DIPHOSPHATE [extracellular] <-> 1,6-di-O-phosphono-beta-D-fructofuranose [cytosol]. _EX_FRUCTOSE_16_DIPHOSPHATE_uned, no gene assigned.
- FRUCTOSE-6P [extracellular] <-> Beta-D-Fructose 6-phosphate [cytosol]. _EX_FRUCTOSE_6P_uned, no gene assigned.
- GAP [extracellular] <-> Glyceraldehyde 3-phosphate [cytosol]. _EX_GAP_uned, no gene assigned.
- CPD-2961 [extracellular] <-> 6-Phospho-D-gluconate [cytosol]. _EX_CPD_2961_uned, no gene assigned.
- 2-KETO-3-DEOXY-6-P-GLUCONATE [extracellular] <-> 2-Dehydro-3-deoxy-D-gluconate 6-phosphate [cytosol]. _EX_2_KETO_3_DEOXY_6_P_GLUCONATE_uned, no gene assigned.
- G3P [extracellular] <-> 3-Phospho-D-glycerate [cytosol]. _EX_G3P_uned, no gene assigned.
- PHOSPHO-ENOL-PYRUVATE [extracellular] <-> Phosphoenolpyruvate [cytosol]. _EX_PHOSPHO_ENOL_PYRUVATE_uned, no gene assigned.
- ACETYL-COA [extracellular] <-> Acetyl-CoA [cytosol]. _EX_ACETYL_COA_uned, no gene assigned.
- SUC [extracellular] <-> Succinate [cytosol]. _EX_SUC_uned, no gene assigned.
- Fumarate [cytosol] + Menaquinol [intramembrane] <-> Menaquinone [intramembrane] + Succinate [cytosol]. _R601_RXN_uned, encoded by EG10330 or EG10331 or EG10332 or EG10333 or HP0193 or HP0192 or HP0191.
- L-Malate [cytosol] + Menaquinone [intramembrane] -> Menaquinol [intramembrane] + Oxaloacetate [cytosol]. _RXNI_3_uned, encoded by HP0086.
- Menaquinols [extracellular] <-> Menaquinol [intramembrane]. _EX_Menaquinols_uned, no gene assigned.
- 3 Menaquinone [intramembrane] + Protoporphyrinogen IX [cytosol] -> Protoporphyrin [cytosol] + 3 Menaquinol [intramembrane]. _RXN0_6259_uned, encoded by EG11485.
- Succinate [cytosol] + Ubiquinone [intramembrane] -> Ubiquinol [intramembrane] + Fumarate [cytosol]. _SUCCINATE_DEHYDROGENASE_UBIQUINONE_RXN_uned, encoded by EG10934 or EG10933 or EG10932 or EG10931 or YDR178W or YKL141W or YKL148C or YLL041C or HS04095 or HS01106 or HS07690 or HS07014 or AT5G66760 or AT5G40650 or AT5G09600 or AT4G32210 or AT2G46505 or AT1G47420 or AT1G08480 or AT5G62575 or AT3G47833 or AT2G46390.
- FUM [extracellular] <-> Fumarate [cytosol]. _EX_FUM_uned, no gene assigned.
- MAL [extracellular] <-> L-Malate [cytosol]. _EX_MAL_uned, no gene assigned.
- L-Malate [cytosol] + Ubiquinone [intramembrane] -> Ubiquinol [intramembrane] + Oxaloacetate [cytosol]. _MALATE_DEHYDROGENASE_ACCEPTOR_RXN_uned, encoded by EG12069.
- CIT [extracellular] <-> Citrate [cytosol]. _EX_CIT_uned, no gene assigned.
- GLYCERATE [extracellular] <-> (R)-Glycerate [cytosol]. _EX_GLYCERATE_uned, no gene assigned.
- PPI [extracellular] <-> Diphosphate [cytosol]. _EX_PPI_uned, no gene assigned.
- THIAMINE-PYROPHOSPHATE [extracellular] <-> Thiamine diphosphate [cytosol]. _EX_THIAMINE_PYROPHOSPHATE_uned, no gene assigned.
- RIBOFLAVIN [extracellular] <-> Riboflavin [cytosol]. _EX_RIBOFLAVIN_uned, no gene assigned.
- ADENOSYLCOBALAMIN [extracellular] <-> Adenosylcobalamin [cytosol]. _EX_ADENOSYLCOBALAMIN_uned, no gene assigned.
- Ubiquinols [extracellular] <-> Ubiquinol [intramembrane]. _EX_Ubiquinols_uned, no gene assigned.
- CO-A [extracellular] <-> CoA [cytosol]. _EX_CO_A_uned, no gene assigned.
- FMN [extracellular] <-> FMN [cytosol]. _EX_FMN_uned, no gene assigned.
- 10-FORMYL-THF [extracellular] <-> 10-Formyltetrahydrofolate [cytosol]. _EX_10_FORMYL_THF_uned, no gene assigned.
- FAD [extracellular] <-> FAD [cytosol]. _EX_FAD_uned, no gene assigned.
- GLUTATHIONE [extracellular] <-> Reduced glutathione [cytosol]. _EX_GLUTATHIONE_uned, no gene assigned.
- 2-OCTAPRENYLPHENOL [extracellular] <-> 2-Octaprenylphenol [cytosol]. _EX_2_OCTAPRENYLPHENOL_uned, no gene assigned.
- METHYLENE-THF [extracellular] <-> 5,10-Methylenetetrahydrofolate [cytosol]. _EX_METHYLENE_THF_uned, no gene assigned.
- PYRIDOXAL_PHOSPHATE [extracellular] <-> Pyridoxal 5'-phosphate [cytosol]. _EX_PYRIDOXAL_PHOSPHATE_uned, no gene assigned.
- S-ADENOSYLMETHIONINE [extracellular] <-> (S)-S-adenosyl-L-methionine [cytosol]. _EX_S_ADENOSYLMETHIONINE_uned, no gene assigned.
- 2-Demethylmenaquinol 8 [cytosol] + (S)-S-adenosyl-L-methionine [cytosol] -> S-Adenosyl-L-homocysteine [cytosol] + PROTON cy [cytosol] + Menaquinol [intramembrane]. _ADOMET_DMK_METHYLTRANSFER_RXN_uned, encoded by EG11473.
- 2-Octaprenyl-3-methyl-5-hydroxy-6-methoxy-1,4-benzoquinol [cytosol] + (S)-S-adenosyl-L-methionine [cytosol] -> S-Adenosyl-L-homocysteine [cytosol] + Ubiquinol [intramembrane] + PROTON cy [cytosol]. _DHHB_MELTRANSFER_RXN_uned, no gene assigned.
- THF [extracellular] <-> 5,6,7,8-Tetrahydrofolate [cytosol]. _EX_THF_uned, no gene assigned.
- PROTOHEME [extracellular] <-> Protoheme [cytosol]. _EX_PROTOHEME_uned, no gene assigned.
- GDP-MANNOSE [extracellular] <-> GDP-D-mannose [cytosol]. _EX_GDP_MANNOSE_uned, no gene assigned.
- Glycogens [extracellular] <-> Glycogen [cytosol]. _EX_Glycogens_uned, no gene assigned.
- SUCROSE [extracellular] <-> Sucrose [cytosol]. _EX_SUCROSE_uned, no gene assigned.
- HYDROGEN-MOLECULE [extracellular] <-> H2 [cytosol]. _EX_HYDROGEN_MOLECULE_uned, no gene assigned.
- ETOH [extracellular] <-> Ethanol [cytosol]. _EX_ETOH_uned, no gene assigned.
- PROPIONATE [extracellular] <-> CH3-CH2-COO(-) [cytosol]. _EX_PROPIONATE_uned, no gene assigned.
- PROPANE-1-2-DIOL [extracellular] <-> (S)-Propane-1,2-diol [cytosol]. _EX_PROPANE_1_2_DIOL_uned, no gene assigned.
- CPD-10353 [extracellular] <-> R Acetoin [cytosol]. _EX_CPD_10353_uned, no gene assigned.
- BUTANEDIOL [extracellular] <-> (2R,3R)-butane-2,3-diol [cytosol]. _EX_BUTANEDIOL_uned, no gene assigned.
- FORMATE [extracellular] <-> Formate [cytosol]. _EX_FORMATE_uned, no gene assigned.
- CARBON-DIOXIDE [extracellular] <-> CO2 [cytosol]. _EX_CARBON_DIOXIDE_uned, no gene assigned.
- ACET [extracellular] <-> Acetate [cytosol]. _EX_ACET_uned, no gene assigned.
- BUTYRIC_ACID [extracellular] <-> 1-butanoate [cytosol]. _EX_BUTYRIC_ACID_uned, no gene assigned.
- CARBON-MONOXIDE [extracellular] <-> Carbon monoxide [cytosol]. _EX_CARBON_MONOXIDE_uned, no gene assigned.
- PUTRESCINE [extracellular] <-> Putrescine [cytosol]. _EX_PUTRESCINE_uned, no gene assigned.
- Poly-Hydroxybutyrate [extracellular] <-> PHB [cytosol]. _EX_Poly_Hydroxybutyrate_uned, no gene assigned.